One subsystem of output_orthofinder_from_creinhardtii (svooss/iSO1949_N_oceanica-GEM), a genome-scale metabolic model of Chlamydomonas reinhardtii: 11 reactions and 14 genes.

- Malonyl-[acyl-carrier protein] + malonyl-CoA methyl ester -> CO2 + CoA + 3-Oxo-glutaryl-[acyl-carrier protein] methyl ester + H+ in the mitochondria. 3-Oxo-glutaryl-[ACP] methyl ester synthase, encoded by Cre10.g438050.t1.1 or Cre17.g722150.t1.2 or Cre04.g216950.t1.2 or Cre07.g335300.t1.2 or Cre11.g467723.t1.1 or Cre11.g467723.t2.1.
- H+ + NADPH + 3-Oxo-glutaryl-[acyl-carrier protein] methyl ester -> 3-Hydroxyglutaryl-[acyl-carrier protein] methyl ester + NADP+ in the mitochondria. 3-Oxo-glutaryl-[ACP] methyl ester reductase, encoded by Cre03.g172000.t1.2 or Cre03.g213313.t1.1 or Cre01.g047600.t1.2.
- 3-Hydroxyglutaryl-[acyl-carrier protein] methyl ester -> Enoylglutaryl-[acyl-carrier protein] methyl ester + H2O in the mitochondria. 3-Oxo-glutaryl-[ACP] methyl ester dehydratase (EC 4.2.1.59), encoded by Cre03.g208050.t1.2.
- Enoylglutaryl-[acyl-carrier protein] methyl ester + H+ + NADPH -> Glutaryl-[acyl-carrier protein] methyl ester + NADP+ in the mitochondria. Enoylglutaryl-[ACP] methyl ester reductase (EC 1.3.1.10), encoded by Cre06.g294950.t1.1.
- Glutaryl-[acyl-carrier protein] methyl ester + Malonyl-[acyl-carrier protein] -> acyl carrier protein + CO2 + 3-Oxo-pimeloyl-[acyl-carrier protein] methyl ester in the mitochondria. 3-Oxo-pimeloyl-[ACP] methyl ester synthase, encoded by Cre10.g438050.t1.1 or Cre17.g722150.t1.2 or Cre04.g216950.t1.2 or Cre07.g335300.t1.2 or Cre11.g467723.t1.1 or Cre11.g467723.t2.1.
- H+ + NADPH + 3-Oxo-pimeloyl-[acyl-carrier protein] methyl ester -> 3-Hydroxypimeloyl-[acyl-carrier protein] methyl ester + NADP+ in the mitochondria. 3-Oxo-pimeloyl-[ACP] methyl ester reductase, encoded by Cre03.g172000.t1.2 or Cre03.g213313.t1.1 or Cre01.g047600.t1.2.
- 3-Hydroxypimeloyl-[acyl-carrier protein] methyl ester -> Enoylpimeloyl-[acyl-carrier protein] methyl ester + H2O in the mitochondria. 3-Oxo-pimeloyl-[ACP] methyl ester dehydratase (EC 4.2.1.59), encoded by Cre03.g208050.t1.2.
- Enoylpimeloyl-[acyl-carrier protein] methyl ester + H+ + NADPH -> NADP+ + Pimeloyl-[acyl-carrier protein] methyl ester in the mitochondria. Enoylpimeloyl-[ACP] methyl ester reductase (EC 1.3.1.10), encoded by Cre06.g294950.t1.1.
- L-Alanine + Pimeloyl-[acyl-carrier protein] -> 8-Amino-7-oxononanoate + acyl carrier protein + CO2 in the mitochondria. 8-amino-7-oxononanoate synthase (EC 2.3.1.47), encoded by Cre17.g733650.t1.1.
- 8-Amino-7-oxononanoate + S-Adenosyl-L-methionine + H+ <-> S-Adenosyl-4-methylthio-2-oxobutanoate + 7,8-Diaminononanoate in the mitochondria. adenosylmethionine-8-amino-7-oxononanoate transaminase (EC 2.6.1.62), encoded by Cre06.g277200.t1.2.
- Sulfur + S-Adenosyl-L-methionine + Dethiobiotin -> Biotin + 5'-Deoxyadenosine + H+ + L-Methionine in the mitochondria. Biotin synthase, encoded by Cre06.g261150.t1.2.

Genes: Cre06.g277200.t1.2, Cre10.g438050.t1.1, Cre17.g722150.t1.2, Cre04.g216950.t1.2, Cre07.g335300.t1.2, Cre11.g467723.t1.1, Cre11.g467723.t2.1, Cre03.g172000.t1.2, Cre03.g213313.t1.1, Cre01.g047600.t1.2, Cre03.g208050.t1.2, Cre06.g294950.t1.1, Cre17.g733650.t1.1, Cre06.g261150.t1.2

Subsystem: Biotin metabolism